One subsystem of SRR9220382.asm1 (Gibbons-Lab/2021_microbiome_course_data), a genome-scale metabolic model of an organism or community that the file does not name: 27 reactions and 15 genes.
The model file names no subsystems; reactions are grouped by the subsystem or pathway that their identifiers have in BiGG, VMH, KEGG or MetaCyc, so a group may be only a fragment of its pathway.

reaction | equation | compartment | EC | gene rule | PMID
Acireductone dioxygenase | 1,2-Dihydroxy-5-(methylthio)pent-1-en-3-one + O2 => 4-Methylthio-2-oxobutanoate + Formate + H+ | cytosol | 1.13.11.54 | - | -
Methionine transaminase | 4-Methylthio-2-oxobutanoate + L-Glutamate <=> 2-Oxoglutarate + H+ + L-Methionine | cytosol | 2.6.1.5, 2.6.1.57 | k141_9_231 | -
Methionine adenosyltransferase | ATP + H2O + L-Methionine => S-Adenosyl-L-methionine + Phosphate + Diphosphate | cytosol | 2.5.1.6 | k141_19_79 | -
Cytosine 5 methyltransferase | S-Adenosyl-L-methionine + Cytosine <=> 5-Methylcytosine + S-Adenosyl-L-homocysteine + H+ | cytosol | 2.1.1.37 | - | -
S-adenosylhomocysteine nucleosidase | S-Adenosyl-L-homocysteine + H2O => Adenine + S-Ribosyl-L-homocysteine | cytosol | 3.2.2.9 | k141_9_202 | -
S-ribosylhomocysteine cleavage enzyme | S-Ribosyl-L-homocysteine => 4,5-dihydroxy-2,3-pentanedione + L-Homocysteine | cytosol | 4.4.1.21 | k141_19_17 | -
Cystathionine beta synthase | L-Homocysteine + L-Serine => L-Cystathionine + H2O | cytosol | 4.2.1.22 | k141_19_13 | -
Cystathionine g lyase | L-Cystathionine + H2O => 2-Oxobutanoate + L-Cysteine + Ammonium | cytosol | 4.4.1.1 | k141_19_14 or k141_19_236 | -
Metb1 (rev) | O Acetyl L homoserine + L-Cysteine <=> Acetate + L-Cystathionine + H+ | cytosol | 2.5.1.48 | k141_19_14 or k141_19_236 | -
HCYSS2 | Acetate + H+ + L-Homocysteine + Sulfite + Oxidized thioredoxin => O Acetyl L homoserine + Reduced thioredoxin + Thiosulfate | cytosol | - | k141_19_149 | -
O acetylhomoserine  thiol  lyase | O Acetyl L homoserine + Methanethiol => Acetate + H+ + L-Methionine | cytosol | 2.5.1.49 | k141_19_149 or (k141_19_13 and k141_9_50) | -
Methionine g lyase | H2O + L-Methionine => 2-Oxobutanoate + Methanethiol + Ammonium | cytosol | 4.4.1.11 | k141_19_14 or k141_19_149 | -
MS_1 | L-Homocysteine + 5 Methyltetrahydropteroyltri L glutamate C25H36N8O12 <=> Tetrahydropteroyltri L glutamate C24H34N8O12 + L-Methionine | cytosol | - | k141_7_5 | -
O acetylhomoserine  thiol  lyase | O Acetyl L homoserine + Hydrogen sulfide => Acetate + H+ + L-Homocysteine | cytosol | 2.5.1.49 | k141_19_14 or k141_19_149 or k141_9_50 | -
Homocysteine S-methyltransferase | S-Adenosyl-L-methionine + L-Homocysteine => S-Adenosyl-L-homocysteine + H+ + L-Methionine | cytosol | 2.1.1.10 | k141_8_87 | -
Homocysteine Methyltransferase | L-Homocysteine + S-Methyl-L-methionine => H+ + 2 L-Methionine | cytosol | 2.1.1.10 | - | -
Methionine synthase | 5-Methyltetrahydrofolate + L-Homocysteine => H+ + L-Methionine + 5,6,7,8-Tetrahydrofolate | cytosol | 2.1.1.13 | k141_19_334 | -
5 methyltetrahydropteroyltriglutamate homocysteine S methyltransferase | L-Homocysteine + 5 Methyltetrahydropteroyltri L glutamate C25H36N8O12 => Tetrahydropteroyltri L glutamate C24H34N8O12 + L-Methionine | cytosol | 2.1.1.14 | k141_19_334 | -
O succinylhomoserine lyase  H2S | Hydrogen sulfide + O-Succinyl-L-homoserine <=> L-Homocysteine + Succinate + H+ | cytosol | 2.5.1.-, 2.5.1.48 | k141_19_14 or k141_19_236 | -
O-succinylhomoserine lyase (H2S) | Hydrogen sulfide + O-Succinyl-L-homoserine <=> H+ + L-Homocysteine + Succinate | cytosol | 2.5.1.-, 2.5.1.48 | k141_19_14 or k141_19_149 | -
L-methionine-S-oxide reductase | L-Methionine Sulfoxide + Reduced thioredoxin => H2O + L-Methionine + Oxidized thioredoxin | cytosol | 1.8.4.13, 1.8.4.14 | - | -
L-methionine-R-sulfoxide reductase | L-methionine-R-sulfoxide + Reduced thioredoxin => H2O + L-Methionine + Oxidized thioredoxin | cytosol | 1.8.4.14 | - | -
Cystathionine b-lyase | L-Cystathionine + H2O => L-Homocysteine + Ammonium + Pyruvate | cytosol | 4.4.1.8 | k141_19_14 or k141_19_183 or k141_19_236 or k141_8_166 | -
O-succinylhomoserine lyase (L-cysteine) | L-Cysteine + O-Succinyl-L-homoserine => L-Cystathionine + H+ + Succinate | cytosol | 2.5.1.48 | k141_19_14 or k141_19_149 or k141_19_236 or k141_9_50 | -
Homoserine O trans acetylase | Acetyl-CoA + L-Homoserine => O Acetyl L homoserine + CoA | cytosol | 2.3.1.31 | k141_19_149 or k141_6_115 | -
Homoserine O-succinyltransferase | L-Homoserine + Succinyl-CoA => CoA + O-Succinyl-L-homoserine | cytosol | 2.3.1.46 | k141_6_115 | -
O succinylhomoserine lyase  elimination   reversible | H2O + O-Succinyl-L-homoserine => 2-Oxobutanoate + H+ + Ammonium + Succinate | cytosol | 2.5.1.48, 4.2.99.9 | k141_19_14 or k141_19_236 | -

Subsystem: Methionine Metabolism